One subsystem of 895_or_mb1_mdr_rdr_dp_mb2_lib_bz_fix (JorgeAEP/JorgeEspejel_MasterThesis), a genome-scale metabolic model of an organism or community that the file does not name: 28 reactions and 25 genes.
The model file names no subsystems; reactions are grouped by the subsystem or pathway that their identifiers have in BiGG, VMH, KEGG or MetaCyc, so a group may be only a fragment of its pathway.

1. L-alanyl-gamma-L-glutamate peptidase, EC 3.4.13.18
   L-alanine-L-glutamate + H2O => L-Alanine + L-Glutamate  (cytosol)
   Genes: OKGECE_01430 or OKGECE_03402

2. Murein D,D-endopeptidase (murein3px4p) (periplasm)
   H2O + Two disacharide linked murein units, tripeptide crosslinked tetrapeptide (A2pm->D-ala) (middle of chain) => Two linked disacharide tetrapeptide and tripeptide murein units (uncrosslinked, middle of chain)  (periplasm)
   Genes: OKGECE_01527 or OKGECE_02510

3. Murein lytic transglycosylase (murein4p3p) (periplasm)
   Two linked disacharide tetrapeptide and tripeptide murein units (uncrosslinked, middle of chain) => N-Acetyl-D-glucosamine(anhydrous)N-Acetylmuramyl-tripeptide + N-Acetyl-D-glucosamine(anhydrous)N-Acetylmuramyl-tetrapeptide  (periplasm)
   Genes: OKGECE_00298 or OKGECE_01203 or OKGECE_01293 or OKGECE_01317 or OKGECE_01394 or OKGECE_01709

4. N-Acetyl-D-glucosamine(anhydrous)N-Acetylmuramyl-tripeptide amidase (periplasm)
   N-Acetyl-D-glucosamine(anhydrous)N-Acetylmuramyl-tripeptide + H2O => L-alanine-D-glutamate-meso-2,6-diaminoheptanedioate + N-Acetyl-D-glucosamine(anhydrous)N-Acetylmuramic acid  (periplasm)
   Genes: OKGECE_01554 or OKGECE_03655

5. Tripeptide (LalaDgluMdap) transport via ABC system (periplasm)
   L-alanine-D-glutamate-meso-2,6-diaminoheptanedioate [periplasm] + ATP [cytosol] + H2O [cytosol] => L-alanine-D-glutamate-meso-2,6-diaminoheptanedioate [cytosol] + ADP [cytosol] + H+ [cytosol] + Phosphate [cytosol]
   Genes: OKGECE_03121

6. UDP-N-acetylmuramate:L-alanyl-gamma-D-glutamyl-meso-diaminopimelate ligase
   L-alanine-D-glutamate-meso-2,6-diaminoheptanedioate + ATP + UDP-N-acetylmuramate => ADP + H+ + Phosphate + UDP-N-acetylmuramoyl-L-alanyl-D-gamma-glutamyl-meso-2,6-diaminopimelate  (cytosol)

7. GlcNAc-anhMurNAc transport in via proton symport (periplasm)
   N-Acetyl-D-glucosamine(anhydrous)N-Acetylmuramic acid [periplasm] + H+ [periplasm] => N-Acetyl-D-glucosamine(anhydrous)N-Acetylmuramic acid [cytosol] + H+ [cytosol]
   Genes: OKGECE_01011

8. N-Acetyl-D-glucosamine(anhydrous)N-Acetylmuramyl beta -1,4-N-acetylglucosaminidase
   N-Acetyl-D-glucosamine(anhydrous)N-Acetylmuramic acid + H2O => N-Acetyl-D-glucosamine + 1,6-anhydrous-N-Acetylmuramate  (cytosol)
   Genes: OKGECE_01380 or OKGECE_02020

9. N-acetylglucosamine kinase, EC 2.7.1.59
   N-Acetyl-D-glucosamine + ATP => N-Acetyl-D-glucosamine 6-phosphate + ADP + H+  (cytosol)

10. 1,6-anhydrous-N-Acetylmuramate kinase
   1,6-anhydrous-N-Acetylmuramate + ATP + H2O => N-acetylmuramate 6-phosphate + ADP + H+  (cytosol)
   Genes: OKGECE_01445

11. GlcNAc-anhMurNAc tripeptide transport in via proton symport (periplasm)
   N-Acetyl-D-glucosamine(anhydrous)N-Acetylmuramyl-tripeptide [periplasm] + H+ [periplasm] => N-Acetyl-D-glucosamine(anhydrous)N-Acetylmuramyl-tripeptide [cytosol] + H+ [cytosol]
   Genes: OKGECE_01011

12. N-Acetyl-D-glucosamine(anhydrous)N-Acetylmuramyl-tripeptide beta -1,4-N-acetylglucosaminidase
   N-Acetyl-D-glucosamine(anhydrous)N-Acetylmuramyl-tripeptide + H2O => N-Acetyl-D-glucosamine + 1,6-anhydrous-N-Acetylmuramyl-tripeptide  (cytosol)
   Genes: OKGECE_01380 or OKGECE_02020

13. Anhydrous-N-Acetylmuramyl-tripeptide amidase
   1,6-anhydrous-N-Acetylmuramyl-tripeptide + H2O => L-alanine-D-glutamate-meso-2,6-diaminoheptanedioate + 1,6-anhydrous-N-Acetylmuramate  (cytosol)

14. N-Acetyl-D-glucosamine(anhydrous)N-Acetylmuramyl-tetrapeptide amidase (periplasm)
   N-Acetyl-D-glucosamine(anhydrous)N-Acetylmuramyl-tetrapeptide + H2O => L-alanine-D-glutamate-meso-2,6-diaminoheptanedioate-D-alanine + N-Acetyl-D-glucosamine(anhydrous)N-Acetylmuramic acid  (periplasm)
   Genes: OKGECE_01554 or OKGECE_03655

15. Tetrapeptide (LalaDgluMdapDala) transport via ABC system (periplasm)
   L-alanine-D-glutamate-meso-2,6-diaminoheptanedioate-D-alanine [periplasm] + ATP [cytosol] + H2O [cytosol] => L-alanine-D-glutamate-meso-2,6-diaminoheptanedioate-D-alanine [cytosol] + ADP [cytosol] + H+ [cytosol] + Phosphate [cytosol]
   Genes: OKGECE_03121 or OKGECE_03279

16. Tetrapeptide L,D-carboxypeptidase
   L-alanine-D-glutamate-meso-2,6-diaminoheptanedioate-D-alanine + H2O => L-alanine-D-glutamate-meso-2,6-diaminoheptanedioate + D-Alanine  (cytosol)
   Genes: OKGECE_00794

17. GlcNAc-anhMurNAc tetrapeptide transport in via proton symport (periplasm)
   N-Acetyl-D-glucosamine(anhydrous)N-Acetylmuramyl-tetrapeptide [periplasm] + H+ [periplasm] => N-Acetyl-D-glucosamine(anhydrous)N-Acetylmuramyl-tetrapeptide [cytosol] + H+ [cytosol]
   Genes: OKGECE_01011

18. N-Acetyl-D-glucosamine(anhydrous)N-Acetylmuramyl-tetrapeptide L,D-carboxypeptidase
   N-Acetyl-D-glucosamine(anhydrous)N-Acetylmuramyl-tetrapeptide + H2O => D-Alanine + N-Acetyl-D-glucosamine(anhydrous)N-Acetylmuramyl-tripeptide  (cytosol)
   Genes: OKGECE_00794

19. N-Acetyl-D-glucosamine(anhydrous)N-Acetylmuramyl-tetrapeptide beta -1,4-N-acetylglucosaminidase
   N-Acetyl-D-glucosamine(anhydrous)N-Acetylmuramyl-tetrapeptide + H2O => N-Acetyl-D-glucosamine + 1,6-anhydrous-N-Acetylmuramyl-tetrapeptide  (cytosol)
   Genes: OKGECE_01380 or OKGECE_02020

20. Anhydrous-N-Acetylmuramyl-tetrapeptide L,D-carboxypeptidase
   1,6-anhydrous-N-Acetylmuramyl-tetrapeptide + H2O => D-Alanine + 1,6-anhydrous-N-Acetylmuramyl-tripeptide  (cytosol)
   Genes: OKGECE_00794

21. Murein D,D-endopeptidase (murein5px4p) (periplasm)
   H2O + Two disacharide linked murein units, pentapeptide crosslinked tetrapeptide (A2pm->D-ala) (middle of chain) => Two linked disacharide pentapeptide and tetrapeptide murein units (uncrosslinked, middle of chain)  (periplasm)
   Genes: OKGECE_01527 or OKGECE_02510

22. Murein D,D-endopeptidase (murein4px4px4p) (periplasm)
   H2O + Three disacharide linked murein units (tetrapeptide crosslinked tetrapeptide (A2pm->D-ala) & tetrapeptide corsslinked tetrapeptide (A2pm->D-ala)) (middle of chain) => Three disacharide linked murein units (tetrapeptide crosslinked tetrapeptide (A2pm->D-ala), one uncrosslinked tetrapaptide) (middle of chain)  (periplasm)
   Genes: OKGECE_01527 or OKGECE_02510

23. Murein lytic transglycosylase (murein4px4p4p) (periplasm)
   Three disacharide linked murein units (tetrapeptide crosslinked tetrapeptide (A2pm->D-ala), one uncrosslinked tetrapaptide) (middle of chain) => N-Acetyl-D-glucosamine(anhydrous)N-Acetylmuramyl-tetrapeptide + Two disacharide linked murein units, tetrapeptide corsslinked tetrapeptide (A2pm->D-ala) (middle of chain)  (periplasm)
   Genes: OKGECE_00298 or OKGECE_01203 or OKGECE_01293 or OKGECE_01317 or OKGECE_01394 or OKGECE_01709

24. Murein D,D-endopeptidase (murein4px4p) (periplasm)
   H2O + Two disacharide linked murein units, tetrapeptide corsslinked tetrapeptide (A2pm->D-ala) (middle of chain) => Two linked disacharide tetrapeptide murein units (uncrosslinked, middle of chain)  (periplasm)
   Genes: OKGECE_01527 or OKGECE_02510

25. Murein lytic transglycosylase (murein4p4p) (periplasm)
   Two linked disacharide tetrapeptide murein units (uncrosslinked, middle of chain) => 2 N-Acetyl-D-glucosamine(anhydrous)N-Acetylmuramyl-tetrapeptide  (periplasm)
   Genes: OKGECE_00298 or OKGECE_01203 or OKGECE_01293 or OKGECE_01317 or OKGECE_01394 or OKGECE_01709

26. Murein L,D-endopeptidase (murein3px3p) (periplasm)
   H2O + Two disacharide linked murein units, tripeptide crosslinked tripeptide (A2pm->A2pm) (middle of chain) => Two linked disacharide tripeptide murein units (uncrosslinked, middle of chain)  (periplasm)
   Genes: OKGECE_01490 or OKGECE_02016 or OKGECE_02182 or OKGECE_03186 or OKGECE_03493 or OKGECE_03627

27. Murein lytic transglycosylase (murein3p3p) (periplasm)
   Two linked disacharide tripeptide murein units (uncrosslinked, middle of chain) => 2 N-Acetyl-D-glucosamine(anhydrous)N-Acetylmuramyl-tripeptide  (periplasm)
   Genes: OKGECE_00298 or OKGECE_01203 or OKGECE_01293 or OKGECE_01317 or OKGECE_01394 or OKGECE_01709

28. Murein L,D-endopeptidase (murein5px3p) (periplasm)
   H2O + Two disacharide linked murein units, pentapeptide corsslinked tripeptide (A2pm->A2pm) (middle of chain) => Two linked disacharide pentapeptide and tripeptide murein units (uncrosslinked, middle of chain)  (periplasm)
   Genes: OKGECE_01490 or OKGECE_02016 or OKGECE_02182 or OKGECE_03186 or OKGECE_03493 or OKGECE_03627

Genes: OKGECE_03121, OKGECE_00794, OKGECE_03279, OKGECE_01554, OKGECE_03655, OKGECE_01380, OKGECE_02020, OKGECE_01011, OKGECE_01445, OKGECE_01430, OKGECE_03402, OKGECE_01527, OKGECE_02510, OKGECE_01490, OKGECE_02016, OKGECE_02182, OKGECE_03186, OKGECE_03493, OKGECE_03627, OKGECE_00298, OKGECE_01203, OKGECE_01293, OKGECE_01317, OKGECE_01394, OKGECE_01709

Subsystem: Murein Recycling